One subsystem of Latilactobacillus_curvatus_ELA214060_testmultiplegenomes (TheMEMOLab/SalmonMicrobialGenomeAtlas_SMGA), a genome-scale metabolic model of Latilactobacillus curvatus: 13 reactions and 9 genes.

- ATP + Dihydropteroate + L-glutamate → ADP + 7,8-Dihydrofolate + H+ + phosphate in the cytosol. dihydrofolate synthase (EC 6.3.2.12, 6.3.2.17), encoded by Latilactobacillus_curvatus_ELA214060__testmultiplegenomes.RAST.CDS.1218 and Latilactobacillus_curvatus_ELA214060__testmultiplegenomes.RAST.CDS.1218.
- 7,8-Dihydrofolate + NADP+ ⇌ Folate + NADPH in the cytosol. dihydrofolate reductase, encoded by Latilactobacillus_curvatus_ELA214060__testmultiplegenomes.RAST.CDS.508.
- 7,8-Dihydrofolate + H+ + NADPH ⇌ NADP+ + 5,6,7,8-Tetrahydrofolate in the cytosol. Dihydrofolate Reductase (EC 1.5.1.3), encoded by Latilactobacillus_curvatus_ELA214060__testmultiplegenomes.RAST.CDS.508.
- ATP + Formate + 5,6,7,8-Tetrahydrofolate → 10-Formyltetrahydrofolate + ADP + phosphate in the cytosol. Formate-Tetrahydrofolate Ligase, encoded by Latilactobacillus_curvatus_ELA214060__testmultiplegenomes.RAST.CDS.454.
- 10-Formyltetrahydrofolate + ATP + 4 L-glutamate → 10-formyltetrahydrofolate-[Glu](5) + ADP + 3 H2O + H+ + phosphate in the cytosol. Folylpolyglutamate Synthetase (10Fthf), encoded by Latilactobacillus_curvatus_ELA214060__testmultiplegenomes.RAST.CDS.1218 and Latilactobacillus_curvatus_ELA214060__testmultiplegenomes.RAST.CDS.1218.
- H2O + 5,10-Methenyltetrahydrofolate ⇌ 10-Formyltetrahydrofolate + H+ in the cytosol. Methenyltetrahydrofolate Cyclohydrolase (EC 1.5.1.15, 3.5.4.9), encoded by Latilactobacillus_curvatus_ELA214060__testmultiplegenomes.RAST.CDS.952.
- N2-Formyl-N1-(5-phospho-D-ribosyl)glycinamide + 2 H+ + 5,6,7,8-Tetrahydrofolate ⇌ N1-(5-Phospho-D-ribosyl)glycinamide + H2O + 5,10-Methenyltetrahydrofolate in the cytosol. rxn03005, encoded by Latilactobacillus_curvatus_ELA214060__testmultiplegenomes.RAST.CDS.964.
- 5-formyltetrahydrofolate(2-) + H+ ⇌ H2O + 5,10-Methenyltetrahydrofolate in the cytosol. aminomethyltransferase, encoded by Latilactobacillus_curvatus_ELA214060__testmultiplegenomes.RAST.CDS.846.
- 5,10-Methylenetetrahydrofolate + NADP+ ⇌ 5,10-Methenyltetrahydrofolate + NADPH in the cytosol. Methylenetetrahydrofolate Dehydrogenase (NADP) (EC 1.5.1.5), encoded by Latilactobacillus_curvatus_ELA214060__testmultiplegenomes.RAST.CDS.952.
- 5-formyltetrahydrofolate(2-) + ATP → ADP + 5,10-Methenyltetrahydrofolate + phosphate in the cytosol. 5-Formethyltetrahydrofolate Cyclo-Ligase (EC 6.3.3.2), encoded by Latilactobacillus_curvatus_ELA214060__testmultiplegenomes.RAST.CDS.583.
- 5-Methyltetrahydrofolate + NADP+ ⇌ 2 H+ + 5,10-Methylenetetrahydrofolate + NADPH in the cytosol. methylenetetrahydrofolate reductase NADPH2, no gene assigned.
- 7,8-dihydroneopterin 3-triphosphate(4-) + H2O → 2,5-Diamino-6-(5-triphosphoryl-3,4-trihydroxy-2-oxopentyl)- amino-4-oxopyrimidine in the cytosol. 2-Amino-4-Hydroxy-6- (Erythro-1, 2, 3-Trihydroxypropyl) Dihydropteridine Triphosphate 7, 8-8, 9-Dihydrolase (EC 3.5.4.16), encoded by Latilactobacillus_curvatus_ELA214060__testmultiplegenomes.RAST.CDS.1502.
- 2,5-Diaminopyrimidine nucleoside triphosphate → 2,5-Diamino-6-(5-triphosphoryl-3,4-trihydroxy-2-oxopentyl)- amino-4-oxopyrimidine in the cytosol. GTP 7, 8-8, 9-Dihydrolase (EC 3.5.4.16), encoded by Latilactobacillus_curvatus_ELA214060__testmultiplegenomes.RAST.CDS.341.

Subsystem: Folate metabolism